Path2Models BMID000000141099: Synthesis and degradation of ketone bodies
Organism: Geobacillus sp. (strain WCH70)
2 reactions and 4 genes.
The model assigns no subsystems; reactions are grouped by the KEGG pathway of their KEGG reaction, so a group may be only a fragment of its pathway. Arrows are two-way because the pipeline did not curate directions.

- CoA + acetoacetyl-CoA(4-) <=> 2 acetyl-CoA(4-) in the intracellular. Acetyl-CoA:acetyl-CoA C-acetyltransferase (EC 2.3.1.16, 2.3.1.9), encoded by GWCH70_1230 or GWCH70_3344.
- acetoacetate + acetyl-CoA(4-) <=> (3S)-3-hydroxy-3-methylglutaryl-CoA(5-) in the intracellular. (S)-3-hydroxy-3-methylglutaryl-CoA acetoacetate-lyase (acetyl-CoA-forming) (EC 4.1.3.4), encoded by GWCH70_1838 or MetaCyc_GH2C_1923_MONOMER.